Lysine degradation in Cutibacterium acnes C1
Subsystem of 1234380.3 (emmamglass/PATHGENN), a genome-scale metabolic model of Cutibacterium acnes C1. It holds 3 reactions and 2 genes.
The model file names no subsystems; reactions are grouped by the subsystem or pathway that their identifiers have in BiGG, VMH, KEGG or MetaCyc, so a group may be only a fragment of its pathway.
Identifiers like pak:HMPREF0675_5353 are KEGG genes, often of other species, which seem to stand in for this genome's matching genes.

- 2,5-Diaminohexanoate + H2O + NAD <-> 2-Amino-5-oxohexanoate + NADH + NH3 + H+ in the cytosol. 2,5-Diaminohexanoate:NAD+ oxidoreductase (deaminating) (EC 1.4.1.12), encoded by pak:HMPREF0675_5353.
- H2O + NADP + 2,5-Diaminohexanoate <-> NADPH + NH3 + H+ + 2-Amino-5-oxohexanoate in the cytosol. 2,5-Diaminohexanoate:NADP+ oxidoreductase (deaminating) (EC 1.4.1.12), encoded by pak:HMPREF0675_5353.
- 5-Oxopentanoate + H2O + NAD <-> Glutarate + NADH + 2 H+ in the cytosol. glutarate-semialdehyde:NAD+ oxidoreductase (EC 1.2.1.20), encoded by pacc:PAC1_00390.

Genes: pak:HMPREF0675_5353, pacc:PAC1_00390